657310.3 (emmamglass/Bacterial_Pathogens_GENRE_Database): Aminoacyl-tRNA biosynthesis
Organism: Enterococcus faecalis
21 reactions and 37 genes.
The model file names no subsystems; reactions are grouped by the subsystem or pathway that their identifiers have in BiGG, VMH, KEGG or MetaCyc, so a group may be only a fragment of its pathway.
Gene identifiers with a prefix, such as efl:EF62_2332, appear to be sequence matches in KEGG and can belong to other species.

reaction | equation | compartment | EC | gene rule | PMID
Aspartyl-tRNA synthetase | ATP + L-Aspartate + tRNA(Asp) <=> PPi + AMP + L-Aspartyl-tRNA(Asp) + H+ | cytosol | 6.1.1.12, 6.1.1.23 | efl:EF62_2332 | -
Glycine:tRNA(Gly) ligase (AMP-forming) | Glycine + tRNA(Gly) + ATP <=> Glycyl-tRNA(Gly) + PPi + AMP + H+ | cytosol | 6.1.1.14 | efa:EF2407 or efq:DR75_1153 | -
Isoleucyl-tRNA synthetase | L-Isoleucine + tRNA(Ile) + ATP <=> L-Isoleucyl-tRNA(Ile) + PPi + AMP + H+ | cytosol | 6.1.1.5 | ene:ENT_20840 or gxl:H845_2502 | -
L-Tyrosine:tRNA(Tyr) ligase (AMP-forming) | L-Tyrosine + tRNA(Tyr) + ATP <=> L-Tyrosyl-tRNA(Tyr) + PPi + AMP + H+ | cytosol | 6.1.1.1 | efa:EF0633 or mbc:MYB_02065 or efa:EF1739 | -
L-Phenylalanine:tRNA(Ala) ligase (AMP-forming) | tRNA(Phe) + ATP + L-Phenylalanine <=> L-Phenylalanyl-tRNA(Phe) + PPi + AMP + H+ | cytosol | 6.1.1.20 | efi:OG1RF_10894 or tey:GLW17_00560 or efa:EF1115 | -
Arginyl-tRNA synthetase | L-Arginine + tRNA(Arg) + ATP <=> L-Arginyl-tRNA + PPi + AMP + H+ | cytosol | 6.1.1.19 | efq:DR75_1219 | -
L-Serine:tRNA(Ser) ligase (AMP-forming) | tRNA(Ser) + ATP + L-Serine <=> L-Seryl-tRNA(Ser) + PPi + AMP + 2 H+ | cytosol | 6.1.1.11 | efa:EF3292 or efd:EFD32_0093 | -
L-Lysine:tRNALys ligase (AMP-forming) | L-Lysine + tRNA(Lys) + ATP <=> L-Lysyl-tRNA + PPi + AMP | cytosol | 6.1.1.6 | sls:SLINC_7379 or ahk:NCTC10172_01115 or ksk:KSE_39500 or efl:EF62_0636 | -
L-Proline:tRNA(Pro) ligase (AMP-forming) | tRNA(Pro) + L-Proline + ATP <=> L-Prolyl-tRNA(Pro) + PPi + AMP + 2 H+ | cytosol | 6.1.1.15 | pbp:STSP1_02242 or efs:EFS1_1917 | -
L-Leucine:tRNA(Leu) ligase (AMP-forming) | L-Leucine + tRNA(Leu) + ATP <=> L-Leucyl-tRNA + PPi + AMP + H+ | cytosol | 6.1.1.4 | efi:OG1RF_10534 | -
L-Valine:tRNAVal ligase (AMP-forming) | tRNA(Val) + ATP + L-Valine <=> L-Valyl-tRNA(Val) + PPi + AMP + H+ | cytosol | 6.1.1.9 | ene:ENT_26980 | -
L-Methionine:tRNAMet ligase (AMP-forming) | tRNA(Met) + ATP + L-Methionine <=> L-Methionyl-tRNA + PPi + AMP + H+ | cytosol | 6.1.1.10 | ene:ENT_21590 | -
L-Tryptophan -tRNA(Trp) ligase (AMP-forming) | L-Tryptophan + tRNA(Trp) + ATP <=> L-Tryptophanyl-tRNA(Trp) + PPi + AMP + H+ | cytosol | 6.1.1.2 | ene:ENT_18470 or efl:EF62_2523 or ene:ENT_15140 | -
L-Cysteine:tRNA(Cys) ligase (AMP-forming) | tRNA(Cys) + ATP + L-Cysteine <=> L-Cysteinyl-tRNA(Cys) + PPi + AMP + H+ | cytosol | 6.1.1.16 | efs:EFS1_0046 or mpu:MYPU_1770 | -
L-Threonine:tRNA(Thr) ligase (AMP-forming) | tRNA(Thr) + ATP + L-Threonine <=> L-Threonyl-tRNA(Thr) + PPi + AMP + 2 H+ | cytosol | 6.1.1.3 | efi:OG1RF_12159 | -
Asparaginyl-Trna Synthetase, Miotchondrial | tRNA(Asn) + ATP + L-Asparagine <=> PPi + AMP + H+ + Asn-tRNA(Asn) | cytosol | 6.1.1.22 | efn:DENG_02318 | -
Asp-tRNA(Asn):L-glutamine amido-ligase (ADP-forming) | Asn-tRNA(Asn) + ADP + Phosphate + L-Glutamate + 2 H+ <=> Asp-tRNA(Asn) + H2O + ATP + L-Glutamine | cytosol | 6.3.5.6 | efs:EFS1_0571 or efa:EF0724 or ert:EUR_22340 or ene:ENT_23950 | -
Glu-Trna(Gln):L-Glutamine Amido-Ligase(Adp-Forming) | Glu-tRNA(Gln) + H2O + ATP + L-Glutamine <=> Gln-tRNA(Gln) + ADP + Phosphate + L-Glutamate + H+ | cytosol | 6.3.5.7 | efs:EFS1_0571 or efa:EF0724 or ert:EUR_22340 or ene:ENT_23950 | -
Glutamate-Trna Ligase (Glutamyl-Trna Synthetase) (Glurs), Putative | tRNA(Gln) + ATP + L-Glutamate <=> PPi + AMP + Glu-tRNA(Gln) | cytosol | 6.1.1.24 | efi:OG1RF_10042 | -
Histidyl-tRNA synthetase | L-Histidine + tRNA(His) + ATP <=> L-Histidyl-tRNA(His) + PPi + AMP + H+ | cytosol | 6.1.1.21 | efl:EF62_2333 | -
Alanine---Trna Ligase | ATP + L-Alanine + tRNA(Ala) <=> PPi + AMP + H+ + L-Alanyl-tRNA | cytosol | 6.1.1.7 | efs:EFS1_1203 | -

Genes: efl:EF62_2332, efa:EF2407, efq:DR75_1153, ene:ENT_20840, gxl:H845_2502, efa:EF0633, mbc:MYB_02065, efa:EF1739, efi:OG1RF_10894, tey:GLW17_00560, efa:EF1115, efq:DR75_1219, efa:EF3292, efd:EFD32_0093, sls:SLINC_7379, ahk:NCTC10172_01115, ksk:KSE_39500, efl:EF62_0636, pbp:STSP1_02242, efs:EFS1_1917, efi:OG1RF_10534, efs:EFS1_0571, efa:EF0724, ert:EUR_22340, ene:ENT_23950, ene:ENT_26980, ene:ENT_21590, ene:ENT_18470, efl:EF62_2523, ene:ENT_15140, efs:EFS1_0046, mpu:MYPU_1770, efi:OG1RF_12159, efi:OG1RF_10042, efn:DENG_02318, efl:EF62_2333, efs:EFS1_1203